One subsystem of blankName (saracardoso/Metabolic_Models), a genome-scale metabolic model of Homo sapiens: 230 reactions and 97 genes (part 1 of 2).

- cholesterol + H+ + NADPH + O2 → 7alpha-hydroxycholesterol + H2O + NADP+ in the endoplasmic reticulum. MAR01581 (EC 1.14.13.17), encoded by CYP7A1. PMID 1591235, 2106520, 7288293. Closed in the default model.
- 7alpha-hydroxycholesterol + NAD+ → 7alpha-hydroxycholest-4-en-3-one + H+ + NADH in the endoplasmic reticulum. MAR01584 (EC 1.1.1.181), encoded by HSD3B7. Closed in the default model.
- 7alpha-hydroxycholest-4-en-3-one + H+ + NADPH + O2 → 7alpha,12alpha-dihydroxycholest-4-en-3-one + H2O + NADP+ in the endoplasmic reticulum. MAR01589 (EC 1.14.13.95), encoded by CYP8B1. PMID 1591235, 6806291. Closed in the default model.
- 7alpha-hydroxycholest-4-en-3-one + H+ + NADH + O2 → 7alpha,12alpha-dihydroxycholest-4-en-3-one + H2O + NAD+ in the endoplasmic reticulum. MAR01590 (EC 1.14.13.95), encoded by CYP8B1. Closed in the default model.
- 7alpha-hydroxycholesterol + NADP+ → 7alpha-hydroxycholest-4-en-3-one + H+ + NADPH in the endoplasmic reticulum. MAR01585 (EC 1.1.1.181), encoded by HSD3B7. PMID 12679481. Closed in the default model.
- 7alpha,12alpha-dihydroxycholest-4-en-3-one + H+ + NADPH → 7alpha,12alpha-dihydroxy-5beta-cholestan-3-one + NADP+ in the cytosol. MAR01595 (EC 1.3.1.3, 1.3.99.6), encoded by AKR1D1. PMID 7508385. Closed in the default model.
- 7alpha,12alpha-dihydroxy-5beta-cholestan-3-one + H+ + NADH → 5beta-cholestan-3alpha,7alpha,12alpha-triol + NAD+ in the cytosol. MAR01598 (EC 1.1.1.50), encoded by AKR1C4. PMID 1591235, 3459552. Closed in the default model.
- 5beta-cholestan-3alpha,7alpha,12alpha-triol + H+ + NADPH + O2 → 5beta-cholestane-3alpha,7alpha,12alpha,26-tetrol + H2O + NADP+ in the cytosol. MAR01604 (EC 1.14.13.15), encoded by CYP27A1. PMID 1591235, 271969, 4026854, 7077149. Closed in the default model.
- 5beta-cholestane-3alpha,7alpha,12alpha,26-tetrol + NAD+ → 3alpha,7alpha,12alpha-trihydroxy-5beta-cholestan-26-al + H+ + NADH in the cytosol. MAR01608 (EC 1.14.13.15), encoded by CYP27A1. PMID 1591235, 6338006. Closed in the default model.
- 3alpha,7alpha,12alpha-trihydroxy-5beta-cholestan-26-al + H2O + NAD+ → 3alpha,7alpha,12alpha-trihydroxy-5beta-cholestanate + 2 H+ + NADH in the cytosol. MAR01611 (EC 1.14.13.15), encoded by CYP27A1. PMID 1591235, 5723340, 5914340. Closed in the default model.
- 3alpha,7alpha,12alpha-trihydroxy-5beta-cholestanate + ATP + CoA → 25(R)THCA-CoA + AMP + PPi in the cytosol. MAR01627 (EC 6.2.1.7), encoded by SLC27A5 or SLC27A2. PMID 10479480, 10749848, 11980911.
- 3alpha,7alpha,12alpha-trihydroxy-5beta-cholestanate + 2 H+ + NADH → H2O + NAD+ + 3alpha,7alpha,12alpha-trihydroxy-5beta-cholestan-27-al in the cytosol. Aldehyde Dehydrogenase (NAD+) (EC 1.2.1.3), encoded by ALDH3A1 or ALDH9A1. PMID 1591235. Closed in the default model.
- H2O + NADP+ + 3alpha,7alpha,12alpha-trihydroxy-5beta-cholestan-27-al → 3alpha,7alpha,12alpha-trihydroxy-5beta-cholestanate + 2 H+ + NADPH in the cytosol. RE2626C, no gene assigned. PMID 9210654, 9660774. Closed in the default model.
- 3alpha,7alpha,12alpha-trihydroxy-5beta-cholestan-26-al + H+ + NADH → 5beta-cholestane-3alpha,7alpha,12alpha,27-tetraol + NAD+ in the cytosol. MAR01803 (EC 1.14.13.15), encoded by CYP27A1. PMID 9660774. Closed in the default model.
- 5beta-cholestane-3alpha,7alpha,12alpha,27-tetraol + H+ + NADPH + O2 → 5beta-cholestane-3alpha,7alpha,12alpha,27,27-pentaol + H2O + NADP+ in the cytosol. MAR01804 (EC 1.14.13.-), encoded by CYP2E1 or CYP27A1. PMID 9210654, 9660774. Closed in the default model.
- 5beta-cholestane-3alpha,7alpha,12alpha,27,27-pentaol → H2O + 3alpha,7alpha,12alpha-trihydroxy-5beta-cholestan-27-al in the cytosol. RE3252C, no gene assigned. PMID 9210654, 9660774. Closed in the default model.
- 5beta-cholestane-3alpha,7alpha,12alpha,26-tetrol + H+ + NADPH + O2 → 5beta-cholestane-3alpha,7alpha,12alpha,27,27-pentaol + H2O + NADP+ in the cytosol. RE3251C, no gene assigned. PMID 9210654, 9660774. Closed in the default model.
- 7alpha,12alpha-dihydroxy-5beta-cholestan-3-one + H+ + NADPH → 5beta-cholestan-3alpha,7alpha,12alpha-triol + NADP+ in the cytosol. MAR01599 (EC 1.1.1.50, 1.1.1.213), encoded by AKR1C2 or AKR1C1 or AKR1C3 or AKR1C4. PMID 1591235, 3459552. Closed in the default model.
- 5beta-cholestan-3alpha,7alpha,12alpha-triol + H+ + NADPH + O2 → 5beta-cholestane-3alpha,7alpha,12alpha,26-tetrol + H2O + NADP+ in the mitochondria. MAR01605 (EC 1.14.13.15), encoded by CYP27A1. PMID 1708392, 2019602, 9660774. Closed in the default model.
- 5beta-cholestane-3alpha,7alpha,12alpha,26-tetrol + NAD+ → 3alpha,7alpha,12alpha-trihydroxy-5beta-cholestan-26-al + H+ + NADH in the mitochondria. MAR01609 (EC 1.14.13.15), encoded by CYP27A1. Closed in the default model.
- 3alpha,7alpha,12alpha-trihydroxy-5beta-cholestan-26-al + NADH + O2 → 3alpha,7alpha,12alpha-trihydroxy-5beta-cholestanate + H2O + NAD+ in the mitochondria. MAR01613 (EC 1.14.13.15), encoded by CYP27A1. Closed in the default model.
- 3alpha,7alpha,12alpha-trihydroxy-5beta-cholestanate + 2 H+ + NADH → 3alpha,7alpha,12alpha-trihydroxy-5beta-cholestan-27-al + H2O + NAD+ in the mitochondria. Aldehyde Dehydrogenase (NAD+) (EC 1.2.1.3), encoded by ALDH2 or ALDH1B1 or ALDH7A1. PMID 1591235.
- 3alpha,7alpha,12alpha-trihydroxy-5beta-cholestan-27-al + H+ + NADH ⇌ 5beta-cholestane-3alpha,7alpha,12alpha,27-tetraol + NAD+ in the mitochondria. MAR01806 (EC 1.14.13.15), encoded by CYP27A1. PMID 9660774.
- 5beta-cholestan-3alpha,7alpha,12alpha-triol + H+ + NADPH + O2 ⇌ 5beta-cholestane-3alpha,7alpha,12alpha,27-tetraol + H2O + NADP+ in the mitochondria. MAR01802 (EC 1.14.13.-), encoded by CYP2E1 or CYP27A1. PMID 9660774, 9660774, 9210654.
- 5beta-cholestane-3alpha,7alpha,12alpha,27-tetraol + H+ + NADPH + O2 → 5beta-cholestane-3alpha,7alpha,12alpha,27,27-pentaol + H2O + NADP+ in the mitochondria. MAR01805 (EC 1.14.13.-), encoded by CYP2E1 or CYP27A1. PMID 9210654, 9660774. Closed in the default model.
- 3alpha,7alpha,12alpha-trihydroxy-5beta-cholestan-27-al + H2O → 5beta-cholestane-3alpha,7alpha,12alpha,27,27-pentaol in the mitochondria. MAR01807 (EC 1.14.13.15), encoded by CYP27A1. PMID 9210654, 9660774. Closed in the default model.
- 3alpha,7alpha,12alpha-trihydroxy-5beta-cholestan-27-al + H2O + NADP+ → 3alpha,7alpha,12alpha-trihydroxy-5beta-cholestanate + 2 H+ + NADPH in the mitochondria. RE2626M, encoded by CYP27A1. PMID 9210654, 9660774. Closed in the default model.
- 3alpha,7alpha,12alpha-trihydroxy-5beta-cholestan-26-al + NADPH + O2 → 3alpha,7alpha,12alpha-trihydroxy-5beta-cholestanate + H2O + NADP+ in the mitochondria. MAR01614 (EC 1.14.13.15), encoded by CYP27A1. PMID 1708392, 9660774. Closed in the default model.
- 5beta-cholestane-3alpha,7alpha,12alpha,26-tetrol + NADP+ → 3alpha,7alpha,12alpha-trihydroxy-5beta-cholestan-26-al + H+ + NADPH in the mitochondria. MAR01610 (EC 1.14.13.15), encoded by CYP27A1. PMID 1708392, 9660774. Closed in the default model.
- 5beta-cholestane-3alpha,7alpha,12alpha,26-tetrol + NAD+ → 3alpha,7alpha,12alpha-trihydroxy-5beta-cholestan-27-al + H+ + NADH in the mitochondria. RE2625M (EC 1.14.13.67), encoded by CYP27A1. PMID 9660774. Closed in the default model.
- 5beta-cholestane-3alpha,7alpha,12alpha,26-tetrol + H+ + NADPH + O2 → 5beta-cholestane-3alpha,7alpha,12alpha,27,27-pentaol + H2O + NADP+ in the mitochondria. RE3251M, encoded by CYP27A1. PMID 9210654, 9660774. Closed in the default model.
- 3alpha,7alpha,12alpha-trihydroxy-5beta-cholestanate + ATP + CoA → 25(R)THCA-CoA + AMP + PPi in the endoplasmic reticulum. MAR01624 (EC 6.2.1.7), encoded by SLC27A5 or SLC27A2. PMID 10198260, 3183523, 8301225.
- 3alpha,7alpha,12alpha-trihydroxy-5beta-cholestanate + ATP + CoA → 25(R)THCA-CoA + AMP + PPi in the peroxisome. MAR01625 (EC 6.2.1.7), encoded by SLC27A5 or SLC27A2.
- 25(R)THCA-CoA → 25(S)THCA-CoA in the peroxisome. MAR01632 (EC 5.1.99.4), encoded by AMACR. PMID 11864182, 11060344, 10709654, 11060344, 11060344.
- 25(S)THCA-CoA + FADH2 + O2 → 3alpha,7alpha,12alpha-trihydroxy-5beta-cholest-24-enoyl-CoA + FAD + 2 H2O in the peroxisome. MAR01638 (EC 1.3.3.6, 1.17.99.-), encoded by ACOX3 or ACOX1. Closed in the default model.
- 3alpha,7alpha,12alpha-trihydroxy-5beta-cholest-24-enoyl-CoA + H2O → (24R,25R)3alpha,7alpha,12alpha,24-tetrahydroxy-5beta-cholestanoyl-CoA in the peroxisome. MAR01642 (EC 4.2.1.107), encoded by ACAA1 and EHHADH and HSD17B4. PMID 8902629.
- (24R,25R)3alpha,7alpha,12alpha,24-tetrahydroxy-5beta-cholestanoyl-CoA + NAD+ → 3alpha,7alpha,12alpha-trihydroxy-5beta-24-oxocholestanoyl-CoA + H+ + NADH in the peroxisome. MAR01646 (EC 1.1.1.35, 1.1.1.211), encoded by ACAA1 and EHHADH and HSD17B4. PMID 11330072.
- 3alpha,7alpha,12alpha-trihydroxy-5beta-24-oxocholestanoyl-CoA + CoA → choloyl-CoA + propanoyl-CoA in the peroxisome. MAR01652 (EC 2.3.1.176, 2.3.1.16), encoded by ACAA1 or SCP2 or MYO5B. PMID 1121274, 11356164, 6378901.
- choloyl-CoA + H2O → cholate + CoA + H+ in the peroxisome. MAR01663 (EC 3.1.2.27), encoded by ACOT8. PMID 11454857, 10944470, 10817395, 11673457.
- choloyl-CoA + taurine → CoA + taurocholate in the peroxisome. MAR01667 (EC 2.3.1.65), encoded by BAAT. PMID 10884298, 12239217, 12543708, 15026425, 3741411, 6884990. Closed in the default model.
- choloyl-CoA + glycine → CoA + glycocholate in the peroxisome. Bile Acid Coenzyme A: Amino Acid N-Acyltransferase (EC 2.3.1.65), encoded by BAAT. Closed in the default model.
- 3alpha,7alpha,12alpha-trihydroxy-5beta-cholest-24-enoyl-CoA + H+ + NADPH + O2 → 3alpha,7alpha,12alpha-trihydroxy-5beta-24-oxocholestanoyl-CoA + H2O + NADP+ in the peroxisome. Hydroxysteroid (17-Beta) Dehydrogenase 4 (EC 3.10.1.1), encoded by HSD17B4.
- 25(S)THCA-CoA + O2 → 3alpha,7alpha,12alpha-trihydroxy-5beta-cholest-24-enoyl-CoA + H2O2 in the peroxisome. MAR01639 (EC 1.3.3.6, 1.17.99.-), encoded by ACOX3 or ACOX1. PMID 11356170, 8943006.
- 25(R)THCA-CoA → 25(S)THCA-CoA in the mitochondria. MAR01635 (EC 5.1.99.4), encoded by AMACR. PMID 11864182, 11060344, 10709654, 11060344, 11060344.
- 25(S)THCA-CoA + O2 → 3alpha,7alpha,12alpha-trihydroxy-5beta-cholest-24-enoyl-CoA + H2O2 in the mitochondria. MAR01637 (EC 1.3.3.6, 1.17.99.-), encoded by ACOX3 or ACOX1. PMID 10709654.
- 3alpha,7alpha,12alpha-trihydroxy-5beta-24-oxocholestanoyl-CoA + CoA → choloyl-CoA + propanoyl-CoA in the mitochondria. MAR01653 (EC 2.3.1.176, 2.3.1.16), encoded by ACAA1 or SCP2 or MYO5B. PMID 1121274, 11356164, 6378901.
- choloyl-CoA + H2O → cholate + CoA + H+ in the mitochondria. MAR01662 (EC 3.1.2.27), encoded by ACOT8. PMID 11454857, 10944470, 10817395, 11673457.
- H2O + propanoyl-CoA → CoA + H+ + propanoate in the mitochondria. MAR03799 (EC 3.1.2.2), encoded by ACOT7 or ACOT2 or BAAT or ACOT4 or ACOT1 or ACOT6. PMID 11013297, 11013297. Closed in the default model.
- ATP [cytosol] + choloyl-CoA [cytosol] + H2O [cytosol] → ADP [cytosol] + choloyl-CoA [peroxisome] + H+ [cytosol] + Pi [cytosol]. MAR01659, encoded by IDH3G or PDZD4 or ABCD1 or SLC6A8 or PNCK or DUSP9 or SSR4 or SRPK3 or BCAP31 or PLXNB3 or L1CAM. PMID 18619829. Closed in the default model.
- choloyl-CoA + H2O → cholate + CoA + H+ in the cytosol. MAR01660 (EC 3.1.2.27), encoded by ACOT8. PMID 10884298.
- cholate + H2O + NADP+ → 3alpha,12alpha-dihydroxy-5beta-cholanate + H+ + NADPH + O2 in the cytosol. MAR01830 (EC 1.14.13.17), encoded by CYP7A1. PMID 12393855, 11344576.
- 3alpha,12alpha-dihydroxy-5beta-cholanate + ATP + CoA ⇌ AMP + deoxycholoyl-CoA + PPi in the cytosol. MAR01832 (EC 6.2.1.7), encoded by SLC27A5 or SLC27A2. PMID 6639941.
- CoA + H+ + taurodeoxycholate ⇌ deoxycholoyl-CoA + taurine in the cytosol. MAR01835 (EC 2.3.1.65), encoded by BAAT. PMID 11980911, 11980911, 10884298.
- deoxycholoyl-CoA + glycine → CoA + glycodeoxycholate in the cytosol. MAR10069, no gene assigned.
- 3alpha,12alpha-dihydroxy-5beta-cholanate + glycine + H+ ⇌ glycodeoxycholate + H2O in the cytosol. MAR01834 (EC 3.5.1.24), no gene assigned.
- glycodeoxycholate + PAPS → H+ + PAP + Glycodeoxycholic acid 3-sulfate in the cytosol. Glycodeoxycholic acid sulfotransferase (EC 2.8.2.14), encoded by SULT2A1. PMID 16949895, 19131563, 25210150. Closed in the default model.
- PAPS + taurolithocholate ⇌ H+ + PAP + sulfotaurolithocholate in the cytosol. MAR01843 (EC 2.8.2.14), encoded by SULT2A1.
- choloyl-CoA + taurine → CoA + taurocholate in the cytosol. MAR01668 (EC 2.3.1.65), encoded by BAAT. PMID 10884298, 12239217, 12543708, 15026425, 3741411, 6884990.
- PAPS + taurocholate → H+ + PAP + Taurocholic acid 3-sulfate in the cytosol. Taurocholic acid sulfotransferase (EC 2.8.2.14), encoded by SULT2A1. PMID 16949895, 19131563, 25210150. Closed in the default model.
- chenodeoxycholoyl-CoA + taurine → CoA + taurochenodeoxycholate in the cytosol. MAR01723 (EC 2.3.1.65), encoded by BAAT. PMID 12810727, 6884990.
- NADPH + O2 + taurochenodeoxycholate → H2O + NADP+ + Taurohyocholic acid; N-(3alpha,6alpha,7alpha-Trihydroxy-5beta-cholan-24-oyl)taurine in the cytosol. Taurochenodeoxycholic acid 6alpha-hydroxylase (EC 1.14.13.97), encoded by CYP3A4. PMID 10216279, 17263554. Closed in the default model.
- PAPS + taurochenodeoxycholate → H+ + PAP + Taurochenodeoxycholic acid 3-sulfate in the cytosol. Taurochenodeoxycholic acid sulfotransferase (EC 2.8.2.14), encoded by SULT2A1. PMID 16949895, 19131563, 25210150. Closed in the default model.
- AMP + H+ + PPi + taurolithocholate ⇌ ATP + lithocholate + taurine in the cytosol. MAR01841 (EC 6.2.1.-, 2.3.1.65), encoded by BAAT. PMID 11980911, 11980911.
- 2 H+ + lithocholate + NADPH + O2 → H2O + hyodeoxycholate + NADP+ in the cytosol. MAR01838 (EC 1.14.13.97), encoded by CYP3A4. Closed in the default model.
- hyodeoxycholate + UDP-glucuronate → H+ + UDP + Hyodeoxycholic acid-24glucuronide, HDCA-24G in the cytosol. UDP-Glucuronosyltransferase (UGT) cytosolic (hyodeoxycholic acid) (EC 2.4.1.17), encoded by UGT2A3 or UGT2A1 or UGT1A3. PMID 10529008, 8244999, 21995321, 23756265. Closed in the default model.
- hyodeoxycholate + UDP-glucuronate → H+ + UDP + Hyodeoxycholic acid-6glucuronide, HDCA-6G in the cytosol. UDP-Glucuronosyltransferase (UGT) cytosolic (hyodeoxycholic acid) (EC 2.4.1.17), encoded by UGT2A3 or UGT2B4 or UGT2B7 or UGT2A1. PMID 10529008, 8244999, 23756265. Closed in the default model.
- ATP + CoA + hyodeoxycholate → AMP + H+ + PPi + hyodeoxycholoyl-CoA in the cytosol. MAR10121 (EC 6.2.1.7), no gene assigned. Closed in the default model.
- H2O + hyodeoxycholoyl-CoA → CoA + hyodeoxycholate in the cytosol. MAR10122, no gene assigned. Closed in the default model.
- taurine + hyodeoxycholoyl-CoA → CoA + H+ + tauro-hyodeoxycholic acid in the cytosol. MAR10123, no gene assigned. Closed in the default model.
- glycine + hyodeoxycholoyl-CoA → CoA + H+ + glycohyodeoxycholic acid in the cytosol. MAR10124, no gene assigned. Closed in the default model.
- H+ + lithocholate + NADPH + O2 → 3alpha,12alpha-dihydroxy-5beta-cholanate + H2O + NADP+ in the cytosol. MAR01839 (EC 1.14.13.95), encoded by CYP8B1. PMID 11980911. Closed in the default model.
- 3alpha,12alpha-dihydroxy-5beta-cholanate + H+ + NADPH + O2 → 2 H2O + NADP+ + 3-dehydro-Deoxycholate in the cytosol. 3-dehydro-deoxycholic acid formation (EC 1.14.13.97), encoded by CYP3A4. PMID 15708356, 17263554. Closed in the default model.
- 3alpha,12alpha-dihydroxy-5beta-cholanate + UDP-glucuronate → UDP + Deoxycholic acid-24glucuronide, CDA-24G in the cytosol. UDP-Glucuronosyltransferase (UGT) cytosolic (deoxycholic acid) (EC 2.4.1.17), encoded by UGT2B7 or UGT2A1. PMID 23756265, 21995321. Closed in the default model.
- 3alpha,12alpha-dihydroxy-5beta-cholanate + UDP-glucuronate → UDP + Deoxycholic acid-3glucuronide, CDA-3G in the cytosol. UDP-Glucuronosyltransferase (UGT) cytosolic (deoxycholic acid) (EC 2.4.1.17), encoded by UGT2B7 or UGT2A1. PMID 23756265, 21995321. Closed in the default model.
- 3alpha,12alpha-dihydroxy-5beta-cholanate + PAPS → H+ + PAP + Deoxycholic acid 3-sulfate in the cytosol. Deoxycholic acid sulfotransferase (EC 2.8.2.14), encoded by SULT2A1. PMID 16949895, 19131563, 25210150. Closed in the default model.
- AMP + glycolithocholate + H+ + PPi ⇌ ATP + glycine + lithocholate in the cytosol. MAR01844 (EC 6.2.1.-, 2.3.1.65), encoded by BAAT. PMID 11980911, 11980911.
- choloyl-CoA + glycine → CoA + glycocholate in the cytosol. MAR01670 (EC 2.3.1.65), encoded by BAAT. PMID 10884298, 12239217, 12543708, 15026425, 3741411, 6884990.
- glycocholate + PAPS → H+ + PAP + Glycocholic acid 3-sulfate in the cytosol. Glycocholic acid sulfotransferase (EC 2.8.2.14), encoded by SULT2A1. PMID 16949895, 19131563, 25210150. Closed in the default model.
- chenodeoxycholoyl-CoA + glycine → CoA + glycochenodeoxycholate in the cytosol. MAR01722 (EC 2.3.1.65), encoded by BAAT. PMID 12810727, 6884990. Closed in the default model.
- glycochenodeoxycholate + PAPS → H+ + PAP + Glycochenodeoxycholic acid 3-sulfate in the cytosol. Glycochenodeoxycholic acid sulfotransferase (EC 2.8.2.14), encoded by SULT2A1. PMID 16949895, 19131563, 25210150. Closed in the default model.
- glycine + Ursodeoxycholyl Coenzyme A → CoA + glycoursodeoxycholate in the cytosol. Formation of Glycoursodeoxycholate, encoded by BAAT. PMID 11344576, 6631218.
- ATP [cytosol] + glycoursodeoxycholate [cytosol] + H2O [cytosol] → ADP [cytosol] + glycoursodeoxycholate [extracellular] + H+ [cytosol] + Pi [cytosol]. Transport of Bile Acid, Glycoursodeoxycholate, Active Transport, encoded by ABCB11 or ABCC3 or ABCC11. PMID 19498215. Closed in the default model.
- glycoursodeoxycholate + PAPS → H+ + PAP + Glycoursodeoxycholic acid 3-sulfate in the cytosol. Glycoursodeoxycholic acid sulfotransferase (EC 2.8.2.14), encoded by SULT2A1. PMID 16949895, 19131563, 25210150. Closed in the default model.
- glycine + hyocholoyl-CoA → CoA + H+ + glycohyocholic acid in the cytosol. MAR10108, no gene assigned. PMID 12810727, 6884990. Closed in the default model.
- glycine + dehydrocholoyl-CoA → CoA + H+ + glycodehydrocholic acid in the cytosol. MAR10114, no gene assigned. PMID 12810727, 6884990. Closed in the default model.
- glycine + ursodeoxycholoyl-CoA → CoA + glycoursodeoxycholate in the cytosol. MAR10131, no gene assigned. Closed in the default model.
- H+ + lithocholate + NADPH + O2 → 2 H2O + NADP+ + 3-dehydro-Lithocholate in the cytosol. 3-dehydro-lithocholic acid formation (EC 1.14.13.97), encoded by CYP3A4. PMID 15708356, 17263554. Closed in the default model.
- lithocholate + UDP-glucuronate → UDP + Lithocholic acid-24glucuronide, CDCA-24G in the cytosol. UDP-Glucuronosyltransferase (UGT) cytosolic (lithocholic acid) (EC 2.4.1.17), encoded by UGT2A3 or UGT2B7 or UGT2A1 or UGT1A3. PMID 17058234, 23756265, 25210150. Closed in the default model.
- lithocholate + UDP-glucuronate → UDP + Lithocholic acid-3glucuronide, CDCA-3G in the cytosol. UDP-Glucuronosyltransferase (UGT) cytosolic (lithocholic acid) (EC 2.4.1.17), encoded by UGT2A3 or UGT2B7 or UGT2A1. PMID 17058234, 23756265, 25210150, 16749861, 10529008, 21995321. Closed in the default model.
- lithocholate + PAPS → H+ + PAP + Lithocholic acid 3-sulfate in the cytosol. Lithocholic acid sulfotransferase (EC 2.8.2.14), encoded by SULT2A1. PMID 16949895, 19131563, 25210150. Closed in the default model.
- taurine + Ursodeoxycholyl Coenzyme A → CoA + tauroursodeoxycholate in the cytosol. Formation of Tauroursodeoxycholate, encoded by BAAT. PMID 11344576, 6631218. Closed in the default model.
- ATP [cytosol] + H2O [cytosol] + tauroursodeoxycholate [cytosol] → ADP [cytosol] + H+ [cytosol] + Pi [cytosol] + tauroursodeoxycholate [extracellular]. Transport of Bile Acid, Tauroursodeoxycholate, Active Transport, encoded by ABCB11 or ABCC3 or ABCC11. PMID 19498215. Closed in the default model.
- PAPS + tauroursodeoxycholate → H+ + PAP + Tauroursodeoxycholic acid 3-sulfate in the cytosol. Tauroursodeoxycholic acid sulfotransferase (EC 2.8.2.14), encoded by SULT2A1. PMID 16949895, 19131563, 25210150. Closed in the default model.
- taurine + omega-muricholoyl-CoA → CoA + H+ + tauro-omega-muricholic acid in the cytosol. MAR10099, no gene assigned. PMID 12810727, 6884990. Closed in the default model.
- taurine + hyocholoyl-CoA → CoA + H+ + taurohyocholic acid in the cytosol. MAR10107, no gene assigned. PMID 12810727, 6884990. Closed in the default model.
- taurine + dehydrocholoyl-CoA → CoA + H+ + taurodehydrocholic acid in the cytosol. MAR10113, no gene assigned. PMID 12810727, 6884990. Closed in the default model.
- taurine + ursodeoxycholoyl-CoA → CoA + tauroursodeoxycholate in the cytosol. MAR10130, no gene assigned.
- cholate + H+ + NADPH + O2 → 2 H2O + NADP+ + 3-Dehydrocholic acid; 3oxo-7alpha,12alpha-Dihydroxy-5beta-cholan-24-oic acid in the cytosol. 3-dehydrocholic acid formation (EC 1.14.13.97), encoded by CYP3A4. PMID 15708356, 17263554. Closed in the default model.
- cholate + UDP-glucuronate → UDP + Cholic acid-24glucuronide, CA-24G in the cytosol. UDP-Glucuronosyltransferase (UGT) cytosolic (cholic acid) (EC 2.4.1.17), encoded by UGT2A1. PMID 10529008, 8244999, 21995321, 23756265. Closed in the default model.
- cholate + PAPS → H+ + PAP + Cholic acid 3-sulfate in the cytosol. Cholic acid sulfotransferase (EC 2.8.2.14), encoded by SULT2A1. PMID 16949895, 19131563, 25210150. Closed in the default model.
- 7alpha-hydroxycholest-4-en-3-one + H+ + NADPH → 7alpha-hydroxy-5beta-cholestan-3-one + NADP+ in the cytosol. MAR01673 (EC 1.3.1.3, 1.3.99.6), encoded by AKR1D1. PMID 7508385. Closed in the default model.
- 7alpha-hydroxy-5beta-cholestan-3-one + H+ + NADPH → 5beta-cholestane-3alpha,7alpha-diol + NADP+ in the cytosol. MAR01676 (EC 1.1.1.213, 1.1.1.50), encoded by AKR1C2 or AKR1C1 or AKR1C3 or AKR1C4. PMID 1554355, 1591235, 3459552. Closed in the default model.
- 5beta-cholestane-3alpha,7alpha-diol + H+ + NADPH + O2 → 5beta-cholestane-3alpha,7alpha,26-triol + H2O + NADP+ in the cytosol. MAR01681 (EC 1.14.13.15), encoded by CYP27A1. PMID 1708392, 2019602, 9660774. Closed in the default model.
- 5beta-cholestane-3alpha,7alpha-diol + H+ + NADPH + O2 → H2O + NADP+ + 5beta-cholestane-3alpha,7alpha,27-triol in the cytosol. RE1826C (EC 1.1.1.1), no gene assigned. PMID 11454857. Closed in the default model.
- NAD+ + 5beta-cholestane-3alpha,7alpha,27-triol → 3alpha,7alpha-dihydroxy-5beta-cholestan-26-al + H+ + NADH in the cytosol. RE1804C (EC 1.5.3.11), no gene assigned. PMID 9660774. Closed in the default model.
- 3alpha,7alpha-dihydroxy-5beta-cholestan-26-al + H+ + NADH → 5beta-cholestane-3alpha,7alpha,26-triol + NAD+ in the cytosol. MAR01684 (EC 1.1.1.1), encoded by ADHFE1 or ADH6 or ADH1A or ADH7 or ADH1B or ADH5 or ADH4 or ADH1C. PMID 5487878, 6338006, 6379302. Closed in the default model.
- 3alpha,7alpha-dihydroxy-5beta-cholestan-26-al + H2O + NAD+ → 3alpha,7alpha-dihydroxy-5beta-cholestanate + 2 H+ + NADH in the cytosol. MAR01692 (EC 1.2.1.3), encoded by ALDH3A2 or ALDH2 or ALDH1B1 or ALDH9A1 or ALDH7A1. PMID 11182138, 8155713, 9538213. Closed in the default model.
- 3alpha,7alpha-dihydroxy-5beta-cholestanate + ATP + CoA → 25(R)DHCA-CoA + AMP + PPi in the cytosol. MAR01697 (EC 6.2.1.28, 6.2.1.7), encoded by SLC27A5 or SLC27A2. PMID 10479480, 10749848, 11980911.
- 25(R)DHCA-CoA + CoA + O2 → chenodeoxycholoyl-CoA + H2O + propanoyl-CoA in the cytosol. Propionyl Coenzyme A C2-Trimethyltridecanoyltransferase (EC 2.3.1.154), no gene assigned. PMID 10706581. Closed in the default model.
- chenodeoxycholoyl-CoA + H2O → chenodiol + CoA + H+ in the cytosol. MAR01718 (EC 3.1.2.2), encoded by ACOT7 or ACOT2 or BAAT or ACOT4 or ACOT1 or ACOT6. PMID 11673457, 11454857, 10944470, 10817395. Closed in the default model.
- AMP + chenodeoxycholoyl-CoA + PPi ⇌ ATP + chenodiol + CoA in the cytosol. MAR01726 (EC 6.2.1.7), encoded by SLC27A5 or SLC27A2. PMID 10749848, 10884298, 15026425, 438652, 6173037.
- chenodiol + PAPS → H+ + PAP + sulfochenodeoxycholate in the cytosol. MAR01729 (EC 2.8.2.14), encoded by SULT2A1. Closed in the default model.
- H2O + sulfochenodeoxycholate → chenodiol + H+ + sulfate in the cytosol. MAR01730 (EC 3.1.6.2), encoded by STS. PMID 1606923, 10049998.
- 3alpha,7alpha-dihydroxy-5beta-cholestan-26-al + H2O + NADP+ → 3alpha,7alpha-dihydroxy-5beta-cholestanate + 2 H+ + NADPH in the cytosol. RE1807C (EC 5.3.3.8), no gene assigned. PMID 9660774. Closed in the default model.
- 7alpha-hydroxy-5beta-cholestan-3-one + H+ + NADH → 5beta-cholestane-3alpha,7alpha-diol + NAD+ in the cytosol. MAR01678 (EC 1.1.1.50), encoded by AKR1C4. PMID 1554355, 1591235, 3459552. Closed in the default model.

Subsystem: Bile acid biosynthesis